Membrane Lipid Metabolism in an organism or community that the file does not name
Subsystem of NceranaeBRL01 (maureencarey/paradigm), a genome-scale metabolic model of an organism or community that the file does not name. It holds 17 reactions and 1 gene.
The model file names no subsystems; reactions are grouped by the subsystem or pathway that their identifiers have in BiGG, VMH, KEGG or MetaCyc, so a group may be only a fragment of its pathway.

- 3-Oxooctadecanoyl-CoA + CoA → Acetyl-CoA + Palmitoyl-CoA (n-C16:0CoA) in the cytoplasm. Acetyl-CoA acyltransferase (hexadecanoyl-CoA), (r), encoded by NCER_101355-t26_1-p1. Rhea 35280, 35281; MetaNetX MNXR95204.
- Acetyl-CoA + Butanoyl-CoA → 3-Oxohexanoyl-CoA + CoA in the cytoplasm. Acetyl-CoA C-acyltransferase (butanoyl-CoA) (r) (EC 2.3.1.9, 2.3.1.16), encoded by NCER_101355-t26_1-p1. Rhea 31112, 31114; KEGG R01177; MetaNetX MNXR95196.
- 3-Oxohexanoyl-CoA + H+ + NADH → (S)-3-Hydroxyhexanoyl-CoA + NAD+ in the cytoplasm. 3-hydroxyacyl-CoA dehydrogenase (3-oxohexanoyl-CoA) (EC 1.1.1.35, 1.1.1.211), no gene assigned. Rhea 31143, 31144; KEGG R04748; MetaNetX MNXR100543.
- (S)-3-Hydroxyhexanoyl-CoA + NAD+ → 3-Oxohexanoyl-CoA + H+ + NADH in the cytoplasm. 3-hydroxyacyl-CoA dehydrogenase (3-oxohexanoyl-CoA) (EC 1.1.1.35, 1.1.1.211), no gene assigned. Rhea 31143, 31144; KEGG R04748; MetaNetX MNXR100543.
- Acetyl-CoA + Hexanoyl-CoA (n-C6:0CoA) → 3-Oxooctanoyl-CoA + CoA in the cytoplasm. Acetyl-CoA C-acyltransferase (hexanoyl-CoA) (r) (EC 2.3.1.9), encoded by NCER_101355-t26_1-p1. MetaNetX MNXR95197.
- 3-Oxooctanoyl-CoA + H+ + NADH → (S)-3-Hydroxyoctanoyl-CoA + NAD+ in the cytoplasm. 3-hydroxyacyl-CoA dehydrogenase (3-oxooctanoyl-CoA) (EC 1.1.1.35, 1.1.1.211), no gene assigned. Rhea 31198, 31197; KEGG R04745; MetaNetX MNXR100544.
- (S)-3-Hydroxyoctanoyl-CoA + NAD+ → 3-Oxooctanoyl-CoA + H+ + NADH in the cytoplasm. 3-hydroxyacyl-CoA dehydrogenase (3-oxooctanoyl-CoA) (EC 1.1.1.35, 1.1.1.211), no gene assigned. Rhea 31198, 31197; KEGG R04745; MetaNetX MNXR100544.
- 2 Acetyl-CoA → Acetoacetyl-CoA + CoA in the cytoplasm. Acetyl-CoA C-acetyltransferase (EC 2.3.1.9), encoded by NCER_101355-t26_1-p1. Rhea 21036, 21037; KEGG R00238; MetaNetX MNXR95194.
- Acetoacetyl-CoA + CoA → 2 Acetyl-CoA in the cytoplasm. 3-ketoacyl-CoA thiolase (EC 2.3.1.9), encoded by NCER_101355-t26_1-p1. Rhea 21036, 21037; KEGG R00238; MetaNetX MNXR95194.
- Acetyl-CoA + Octanoyl-CoA (n-C8:0CoA) → 3-Oxodecanoyl-CoA + CoA in the cytoplasm. Acetyl-CoA C-acyltransferase (octanoyl-CoA) (r) (EC 2.3.1.9, 2.3.1.16), encoded by NCER_101355-t26_1-p1. Rhea 31087, 31088; KEGG R03778; MetaNetX MNXR95198.
- 3-Oxodecanoyl-CoA + H+ + NADH → (S)-3-Hydroxydecanoyl-CoA + NAD+ in the cytoplasm. 3-hydroxyacyl-CoA dehydrogenase (3-oxodecanoyl-CoA) (EC 1.1.1.35, 1.1.1.211), no gene assigned. Rhea 31190, 31189; KEGG R04743; MetaNetX MNXR100545.
- Acetyl-CoA + Decanoyl-CoA (n-C10:0CoA) → 3-Oxododecanoyl-CoA + CoA in the cytoplasm. Acetyl-CoA C-acyltransferase (decanoyl-CoA) (r) (EC 2.3.1.9), encoded by NCER_101355-t26_1-p1. MetaNetX MNXR95199.
- 3-Oxododecanoyl-CoA + H+ + NADH → (S)-3-Hydroxydodecanoyl-CoA + NAD+ in the cytoplasm. 3-hydroxyacyl-CoA dehydrogenase (3-oxododecanoyl-CoA) (EC 1.1.1.35, 1.1.1.211), no gene assigned. Rhea 31179, 31180; KEGG R04741; MetaNetX MNXR100546.
- Acetyl-CoA + Dodecanoyl-CoA (n-C12:0CoA) → 3-Oxotetradecanoyl-CoA + CoA in the cytoplasm. Acetyl-CoA C-acyltransferase (dodecanoyl-CoA) (r) (EC 2.3.1.9, 2.3.1.16), encoded by NCER_101355-t26_1-p1. Rhea 31091, 31093; KEGG R03858; MetaNetX MNXR95201.
- 3-Oxotetradecanoyl-CoA + H+ + NADH → (S)-3-Hydroxytetradecanoyl-CoA + NAD+ in the cytoplasm. 3-hydroxyacyl-CoA dehydrogenase (3-oxotetradecanoyl-CoA) (EC 1.1.1.35, 1.1.1.211), no gene assigned. Rhea 31170, 31167; KEGG R04739; MetaNetX MNXR100547.
- Acetyl-CoA + Tetradecanoyl-CoA (n-C14:0CoA) → 3-Oxohexadecanoyl-CoA + CoA in the cytoplasm. Acetyl-CoA C-acyltransferase (tetradecanoyl-CoA) (r) (EC 2.3.1.9, 2.3.1.155, 2.3.1.16), encoded by NCER_101355-t26_1-p1. Rhea 18161, 18164; KEGG R03991; MetaNetX MNXR95203.
- 3-Oxohexadecanoyl-CoA + H+ + NADH → (S)-3-Hydroxyhexadecanoyl-CoA + NAD+ in the cytoplasm. 3-hydroxyacyl-CoA dehydrogenase (3-oxohexadecanoyl-CoA) (EC 1.1.1.35, 1.1.1.211), no gene assigned. Rhea 31161, 31159; KEGG R04737; MetaNetX MNXR100548.